1235829.3 (emmamglass/PATHGENN): Valine, leucine and isoleucine degradation
Organism: Streptococcus pyogenes A20
10 reactions and 3 genes.
The model file names no subsystems; reactions are grouped by the subsystem or pathway that their identifiers have in BiGG, VMH, KEGG or MetaCyc, so a group may be only a fragment of its pathway.
The model names genes by KEGG entries, such as dex:HWD60_13890. These are probably homologs, not this organism's own genes.

1. (S)-3-Hydroxyisobutyryl-CoA hydro-lyase (rxn02949_c), EC 4.2.1.17
   Methacrylyl-CoA + H2O <=> (S)-3-Hydroxyisobutyryl-CoA  (cytosol)
   Genes: dex:HWD60_13890

2. Enoyl-Coa Hydratase, 3-Hydroxyisovaleryl-Coa Forming (rxn35541_c), EC 4.2.1.17
   Dimethylacryloyl-CoA + H2O <=> 3-Hydroxyisovaleryl-CoA  (cytosol)
   Genes: dex:HWD60_13890

3. Unsaturated Acyl-Coa Hydratase (rxn37861_c), EC 4.2.1.17
   2-methyl-3-hydroxy-butyryl-CoA <=> Tiglyl-CoA + H2O  (cytosol)
   Genes: dex:HWD60_13890

4. Valine Transaminase (rxn38055_c), EC 2.6.1.42, 2.6.1.6
   2-Oxoglutarate + L-Valine <=> L-Glutamate + 3-Methyl-2-oxobutanoate  (cytosol)
   Genes: spf:SpyM51094

5. Isoleucine Transaminase (rxn38053_c), EC 2.6.1.42
   L-Isoleucine + 2-Oxoglutarate <=> 3MOP + L-Glutamate  (cytosol)
   Genes: spf:SpyM51094

6. BRANCHED-CHAINAMINOTRANSFERLEU-RXN (rxn38054_c), EC 2.6.1.42, 2.6.1.6, 2.6.1.67
   L-Leucine + 2-Oxoglutarate <=> 4MOP + L-Glutamate  (cytosol)
   Genes: spf:SpyM51094

7. 3-methyl-2-oxobutanoate dehydrogenase, 4-Methyl-2-oxopentanoate transforming (rxn35554_c), EC 1.2.4.4
   TPP + H+ + 4MOP <=> 3-Methyl-1-hydroxybutyl-TPP + CO2  (cytosol)
   Genes: phm:PSMK_10410

8. 3-methyl-2-oxobutanoate dehydrogenase, 3-Methyl-2-oxopentanoate transforming (rxn35553_c), EC 1.2.4.4
   TPP + H+ + 3MOP <=> 2-Methyl-1-hydroxybutyl-TPP + CO2  (cytosol)
   Genes: phm:PSMK_10410

9. 3-methyl-2-oxobutanoate dehydrogenase (rxn35549_c), EC 1.2.4.4
   TPP + H+ + 3-Methyl-2-oxobutanoate <=> CO2 + 2-Methyl-1-hydroxypropyl-TPP  (cytosol)
   Genes: phm:PSMK_10410

10. 3-methyl-2-oxobutanoate dehydrogenase, 2-Methyl-1-hydroxypropyl-ThPP transforming (rxn35551_c), EC 1.2.4.4
   2-Methyl-1-hydroxypropyl-TPP + Lipoamide <=> TPP + S-(2-Methylpropionyl)-dihydrolipoamide  (cytosol)
   Genes: phm:PSMK_10410